One subsystem of AGORA2 Acinetobacter calcoaceticus DSM 30006 CIP 81 8, a genome-scale metabolic model of Acinetobacter calcoaceticus DSM 30006 CIP 81 8, version 2.01: 20 reactions and 20 genes.

- L-cystathionine + H2O -> L-homocysteine + Ammonium + Pyruvate in the cytosol. cystathionine b-lyase (EC 4.4.1.8), encoded by F936_RS00340.
- S-Adenosyl-L-homocysteine + H2O <-> Adenosine + L-homocysteine in the cytosol. Adenosylhomocysteinase (EC 3.3.1.1), encoded by F936_RS06460.
- O-Acetyl-L-homoserine + Reduced thioredoxin + thiosulfate(2-) <-> Acetate + H+ + L-homocysteine + Sulfite + Oxidized thioredoxin in the cytosol. O-Acetyl-L-homoserine acetate-lyase (EC 2.5.1.49), encoded by F936_RS10800 or F936_RS01060.
- O-Acetyl-L-serine + Reduced thioredoxin + thiosulfate(2-) <-> Acetate + L-cysteine + H+ + Sulfite + Oxidized thioredoxin in the cytosol. cysteine synthase (Thiosulfate) (EC 2.5.1.47), encoded by F936_RS08250 or F936_RS04725.
- L-cysteine + H2O -> Hydrogen sulfide + Ammonium + Pyruvate in the cytosol. Cysteine Desulfhydrase (EC 4.4.1.1), encoded by F936_RS00340.
- O-Acetyl-L-homoserine + Hydrogen sulfide -> Acetate + H+ + L-homocysteine in the cytosol. O-acetylhomoserine (thiol)-lyase (EC 2.5.1.49), encoded by F936_RS01060 or F936_RS10800.
- S-Adenosyl-L-methionine + L-homocysteine -> S-Adenosyl-L-homocysteine + H+ + L-methionine in the cytosol. homocysteine S-methyltransferase (EC 2.1.1.10), encoded by F936_RS14725.
- 5 Methyltetrahydropteroyltri L glutamate + S-Adenosyl-L-homocysteine + H+ <-> S-Adenosyl-L-methionine + Tetrahydropteroyltri L glutamate in the cytosol. Methyltransferase (EC 2.1.1.-), encoded by F936_RS15820.
- S-Adenosyl-L-homocysteine + H2O <-> Adenine + S-Ribosyl-L-homocysteine in the cytosol. S-adenosylhomocysteine nucleosidase reversible (EC 3.2.2.9), encoded by (F936_RS17170 or F936_RS15475) and (F936_RS17170 or F936_RS15475).
- ATP + H2O + L-methionine -> S-Adenosyl-L-methionine + phosphate + Diphosphate in the cytosol. Methionine Adenosyltransferase (EC 2.5.1.6), encoded by F936_RS11435.
- L-Methionine Sulfoxide + Reduced thioredoxin <-> H2O + L-methionine + Oxidized thioredoxin in the cytosol. L-methionine-S-oxide reductase, reversible (EC 1.8.4.13, 1.8.4.14), encoded by F936_RS03375.
- 5-Methyltetrahydrofolate + L-homocysteine <-> H+ + L-methionine + 5,6,7,8-Tetrahydrofolate in the cytosol. 5-MethyltetrahydrofolateL-homocysteine S-methyltransferase (EC 2.1.1.13), encoded by F936_RS14475.
- L-homocysteine + S-Methyl-L-methionine -> H+ + 2 L-methionine in the cytosol. Homocysteine Methyltransferase (EC 2.1.1.10), encoded by F936_RS14725.
- 5 Methyltetrahydropteroyltri L glutamate + L-homocysteine -> L-methionine + Tetrahydropteroyltri L glutamate in the cytosol. 5 methyltetrahydropteroyltriglutamate homocysteine S methyltransferase (EC 2.1.1.14), encoded by F936_RS15820.
- O-Acetyl-L-serine + Hydrogen sulfide -> Acetate + L-cysteine + H+ in the cytosol. cysteine synthase (EC 2.5.1.47), encoded by (F936_RS08250 or F936_RS04725) or F936_RS02810.
- Hydrogen sulfide + O-Succinyl-L-homoserine -> H+ + L-homocysteine + Succinate in the cytosol. O-succinylhomoserine lyase (H2S), irreversible (EC 4.2.99.9), encoded by F936_RS10800 or F936_RS01060.
- Acetyl-CoA + L-homoserine <-> O-Acetyl-L-homoserine + CoA in the cytosol. homoserine O-trans-acetylase (EC 2.3.1.31), encoded by F936_RS03290.
- Phosphoadenosine phosphosulfate + Reduced thioredoxin -> 2 H+ + adenosine 3,5-bismonophosphate(4-) + Sulfite + Oxidized thioredoxin in the cytosol. RE3009C, encoded by F936_RS17690 and F936_RS17690.
- Acetyl-CoA + L-serine -> O-Acetyl-L-serine + CoA in the cytosol. Serine acetyltransferase (EC 2.3.1.30), encoded by F936_RS11765 or F936_RS12025 or F936_RS17005.
- L-serine -> Ammonium + Pyruvate in the cytosol. L-Serine Ammonia-Lyase Ec:4.3.1.17, encoded by F936_RS12385 and F936_RS12385.

Subsystem: Methionine and cysteine metabolism